B_producta (DriesClose/Validation-PaRMMoSaHN): sucrose biosynthesis III
Organism: an organism or community that the file does not name
4 reactions and 2 genes.

1. D-glucose-6-phosphate aldose-ketose-isomerase (rxn00558_c0), EC 5.3.1.9
   D-glucose-6-phosphate <-> D-fructose-6-phosphate  (cytosol)
   Genes: OCPOBL_16605 or OCPOBL_20340

2. beta-D-Glucose 6-phosphate ketol-isomerase (rxn02380_c0), EC 5.3.1.9
   beta-D-Glucose 6-phosphate <-> D-fructose-6-phosphate  (cytosol)
   Genes: OCPOBL_16605 or OCPOBL_20340

3. alpha-D-Glucose 6-phosphate ketol-isomerase (rxn01977_c0), EC 5.3.1.9
   D-glucose-6-phosphate <-> beta-D-Glucose 6-phosphate  (cytosol)
   Genes: OCPOBL_16605 or OCPOBL_20340

4. alpha-D-Glucose 6-phosphate ketol-isomerase (rxn15364_c0), EC 5.3.1.9
   6-O-phosphonato-alpha-D-glucopyranose <-> 6-O-phosphonato-beta-D-fructofuranose  (cytosol)
   Genes: OCPOBL_16605 or OCPOBL_20340

Genes: OCPOBL_16605, OCPOBL_20340